One subsystem of Path2Models BMID000000141082, a genome-scale metabolic model of Melissococcus plutonius (strain ATCC 35311 / CIP 104052 / LMG 20360 / NCIMB 702443): 4 reactions and 9 genes.
The model assigns no subsystems; reactions are grouped by the KEGG pathway of their KEGG reaction, so a group may be only a fragment of its pathway. Arrows are two-way because the pipeline did not curate directions.

1. UDP-N-acetylmuramoyl-L-alanine:D-glutamate ligase(ADP-forming), EC 6.3.2.9
   H(+) + ADP + phosphate + UDP-N-acetylmuramoyl-L-alanyl-D-glutamate(4-) <=> UDP-N-acetylmuramoyl-L-alaninate(3-) + ATP + D-glutamate  (intracellular)
   Genes: MPTP_0771 or MetaCyc_GH20_771_MONOMER

2. glutamate racemase, EC 5.1.1.3
   L-glutamate <=> D-glutamate  (intracellular)
   Genes: MPTP_1004 or MetaCyc_GH20_1004_MONOMER

3. UDP-N-acetylmuramate:L-alanine ligase (ADP-forming), EC 6.3.2.8
   H(+) + UDP-N-acetylmuramoyl-L-alaninate(3-) + ADP + phosphate <=> ATP + L-alanine zwitterion + UDP-N-acetyl-alpha-D-muramate  (intracellular)
   Genes: MPTP_1208 or MetaCyc_GH20_1208_MONOMER

4. L-Glutamine amidohydrolase, EC 1.4.1.13, 1.4.7.1, 3.5.1.2, 3.5.1.38, 4.3.3.6, 6.3.5.4, 6.3.5.5
   H2O + L-glutamine zwitterion <=> NH4(+) + L-glutamate  (intracellular)
   Genes: MPTP_0832 or MetaCyc_GH20_1157_MONOMER or MetaCyc_GH20_1158_MONOMER

Genes: MPTP_1208, MetaCyc_GH20_1208_MONOMER, MPTP_0771, MetaCyc_GH20_771_MONOMER, MPTP_1004, MetaCyc_GH20_1004_MONOMER, MPTP_0832, MetaCyc_GH20_1157_MONOMER, MetaCyc_GH20_1158_MONOMER

Subsystem: D-Glutamine and D-glutamate metabolism